stearate biosynthesis I (animals and fungi) in an organism or community that the file does not name
Subsystem of C_beijerinckii_791 (DriesClose/Validation-PaRMMoSaHN), a genome-scale metabolic model of an organism or community that the file does not name. It holds 47 reactions and 1 gene.

- ATP + CoA + Butyrate → PPi + H+ + AMP + Butyryl-CoA in the cytosol. Butanoate:CoA ligase (AMP-forming) (EC 6.2.1.3), encoded by HFBJIN_10905. KEGG R01176; MetaNetX MNXR106852.
- ATP + CoA + fa1 → PPi + AMP + fa1coa in the cytosol. FACOAL140(ISO) (EC 6.2.1.3), encoded by HFBJIN_10905.
- ATP + CoA + fa4 → PPi + AMP + fa4coa in the cytosol. FACOAL150(anteiso) (EC 6.2.1.3), encoded by HFBJIN_10905.
- ATP + CoA + fa3 → PPi + AMP + fa3coa in the cytosol. FACOAL150(ISO) (EC 6.2.1.3), encoded by HFBJIN_10905.
- ATP + CoA + fa6 → PPi + AMP + fa6coa in the cytosol. FACOAL160(ISO) (EC 6.2.1.3), encoded by HFBJIN_10905.
- ATP + CoA + fa12 → PPi + AMP + fa12coa in the cytosol. FACOAL170(anteiso) (EC 6.2.1.3), encoded by HFBJIN_10905.
- ATP + CoA + fa11 → PPi + AMP + fa11coa in the cytosol. FACOAL170(ISO) (EC 6.2.1.3), encoded by HFBJIN_10905.
- ATP [cytosol] + CoA [cytosol] + H+ [extracellular space] + Decanoate [extracellular space] → PPi [cytosol] + 2 H+ [cytosol] + AMP [cytosol] + Decanoyl-CoA [cytosol]. fatty-acid-CoA ligase (decanoate transport via vectoral Co-A coupling) (EC 6.2.1.3), encoded by HFBJIN_10905.
- H2O + Decanoyl-CoA → H+ + CoA + Decanoate in the cytosol. decanoyl-CoA hydrolase (EC 3.1.2.2), no gene assigned. MetaNetX MNXR122908.
- ATP + CoA + Decanoate → PPi + H+ + AMP + Decanoyl-CoA in the cytosol. fatty-acid--CoA ligase (decanoate), peroxisomal (EC 6.2.1.3), encoded by HFBJIN_10905. MetaNetX MNXR118203.
- ATP [cytosol] + CoA [cytosol] + H+ [extracellular space] + ddca [extracellular space] → PPi [cytosol] + 2 H+ [cytosol] + AMP [cytosol] + Lauroyl-CoA [cytosol]. fatty-acid-CoA ligase (dodecanoate transport via vectoral Co-A coupling) (EC 6.2.1.3), encoded by HFBJIN_10905.
- H2O + Lauroyl-CoA → H+ + CoA + ddca in the cytosol. lauroyl-CoA hydrolase (EC 3.1.2.2), no gene assigned. MetaNetX MNXR122907.
- ATP + CoA + ddca → PPi + H+ + AMP + Lauroyl-CoA in the cytosol. acyl-coenzyme A ligase (EC 6.2.1.3), encoded by HFBJIN_10905. MetaNetX MNXR120051.
- ATP [cytosol] + CoA [cytosol] + H+ [extracellular space] + Myristic acid [extracellular space] → PPi [cytosol] + 2 H+ [cytosol] + AMP [cytosol] + Myristoyl-CoA [cytosol]. fatty-acid-CoA ligase (tetradecanoate transport via vectoral Co-A coupling) (EC 6.2.1.3), encoded by HFBJIN_10905.
- H2O + Myristoyl-CoA → H+ + CoA + Myristic acid in the cytosol. myristoyl-CoA hydrolase (EC 3.1.2.2), no gene assigned. MetaNetX MNXR122906.
- ATP + CoA + Myristic acid → PPi + H+ + AMP + Myristoyl-CoA in the cytosol. acyl-coenzyme A ligase (EC 6.2.1.3), encoded by HFBJIN_10905.
- ATP [cytosol] + CoA [cytosol] + H+ [extracellular space] + tetradecenoate [extracellular space] → PPi [cytosol] + H+ [cytosol] + AMP [cytosol] + Tetradecenoyl-CoA [cytosol]. fatty-acid-CoA ligase (tetradecenoate transport via vectoral Co-A coupling) (EC 6.2.1.3), encoded by HFBJIN_10905.
- ATP [cytosol] + CoA [cytosol] + H+ [extracellular space] + Palmitate [extracellular space] → PPi [cytosol] + 2 H+ [cytosol] + AMP [cytosol] + Palmitoyl-CoA [cytosol]. fatty-acid-CoA ligase (hexadecanoate transport via vectoral Co-A coupling) (EC 6.2.1.3), encoded by HFBJIN_10905.
- H2O + Palmitoyl-CoA → H+ + CoA + Palmitate in the cytosol. Palmitoyl-CoA hydrolase (EC 3.1.2.2), no gene assigned. KEGG R01274; MetaNetX MNXR99131.
- ATP + CoA + Palmitate → PPi + H+ + AMP + Palmitoyl-CoA in the cytosol. Palmitate:CoA ligase (AMP-forming) (EC 6.2.1.3), encoded by HFBJIN_10905. KEGG R01280; MetaNetX MNXR99153.
- ATP [cytosol] + CoA [cytosol] + H+ [extracellular space] + hexadecenoate [extracellular space] → PPi [cytosol] + H+ [cytosol] + AMP [cytosol] + Hexadecenoyl-CoA [cytosol]. fatty-acid-CoA ligase (hexadecenoate transport via vectoral Co-A coupling) (EC 6.2.1.3), encoded by HFBJIN_10905.
- ATP [cytosol] + CoA [cytosol] + H+ [extracellular space] + ocdca [extracellular space] → PPi [cytosol] + 2 H+ [cytosol] + AMP [cytosol] + strcoa [cytosol]. fatty-acid-CoA ligase (octadecanoate transport via vectoral Co-A coupling) (EC 6.2.1.3), encoded by HFBJIN_10905.
- H2O + strcoa → H+ + CoA + ocdca in the cytosol. Stearoyl-CoA hydrolase (EC 3.1.2.2), no gene assigned. KEGG R08174; MetaNetX MNXR99133.
- ATP + CoA + ocdca → PPi + H+ + AMP + strcoa in the cytosol. acyl-coenzyme A ligase (EC 6.2.1.3), encoded by HFBJIN_10905. MetaNetX MNXR99164.
- ATP [cytosol] + CoA [cytosol] + H+ [extracellular space] + octadecenoate [extracellular space] → PPi [cytosol] + H+ [cytosol] + AMP [cytosol] + Octadecenoyl-CoA [cytosol]. fatty-acid-CoA ligase (octadecenoate transport via vectoral Co-A coupling) (EC 6.2.1.3), encoded by HFBJIN_10905.
- ATP [cytosol] + CoA [cytosol] + H+ [extracellular space] + Hexanoate [extracellular space] → PPi [cytosol] + 2 H+ [cytosol] + AMP [cytosol] + Hexanoyl-CoA [cytosol]. fatty-acid-CoA ligase (hexanoate transport via vectoral Co-A coupling) (EC 6.2.1.3), encoded by HFBJIN_10905.
- ATP [cytosol] + CoA [cytosol] + H+ [extracellular space] + octanoate [extracellular space] → PPi [cytosol] + 2 H+ [cytosol] + AMP [cytosol] + Octanoyl-CoA [cytosol]. fatty-acid-CoA ligase (octanoate transport via vectoral Co-A coupling) (EC 6.2.1.3), encoded by HFBJIN_10905.
- ATP + CoA + octanoate → PPi + H+ + AMP + Octanoyl-CoA in the cytosol. octanoyl-CoA ligase (EC 6.2.1.3), encoded by HFBJIN_10905. MetaNetX MNXR99205.
- ATP + CoA + octadecynoate → PPi + AMP + Octadecynoyl-CoA in the cytosol. fatty-acid--CoA ligase (octadecynoate) (EC 6.2.1.3), encoded by HFBJIN_10905.
- ATP + CoA + Fatty acid (Iso-C16:1) ⇌ PPi + H+ + AMP + Iso-C16:1 CoA in the cytosol. fatty-acid--CoA ligase (Iso-C16:1) (EC 6.2.1.3), encoded by HFBJIN_10905.
- ATP + CoA + Fatty acid (Anteiso-C17:1) ⇌ PPi + H+ + AMP + Anteiso-C17:1 CoA in the cytosol. fatty-acid--CoA ligase (anteiso-C17:1) (EC 6.2.1.3), encoded by HFBJIN_10905.
- ATP + CoA + Fatty acid (Iso-C17:1) ⇌ PPi + H+ + AMP + Iso-C17:1 CoA in the cytosol. fatty-acid--CoA ligase (Iso-C17:1) (EC 6.2.1.3), encoded by HFBJIN_10905.
- ATP + CoA + fa1 → PPi + AMP + Iso-C14:0 CoA in the cytosol. fatty-acid--CoA ligase (Iso-C14:0) (EC 6.2.1.3), encoded by HFBJIN_10905.
- ATP + CoA + fa4 → PPi + AMP + Anteiso-C15:0 CoA in the cytosol. fatty-acid--CoA ligase (anteiso-C15:0) (EC 6.2.1.3), encoded by HFBJIN_10905.
- ATP + CoA + fa3 → PPi + AMP + Iso-C15:0 CoA in the cytosol. fatty-acid--CoA ligase (Iso-C15:0) (EC 6.2.1.3), encoded by HFBJIN_10905.
- ATP + CoA + fa6 → PPi + AMP + Iso-C16:0 CoA in the cytosol. fatty-acid--CoA ligase (Iso-C16:0) (EC 6.2.1.3), encoded by HFBJIN_10905.
- ATP + CoA + fa11 → PPi + AMP + Iso-C17:0 CoA in the cytosol. fatty-acid--CoA ligase (Iso-C17:0) (EC 6.2.1.3), encoded by HFBJIN_10905.
- H2O + Icosanoyl-CoA → 2 H+ + CoA + Arachidic acid in the cytosol. Icosanoyl-CoA hydrolase (EC 3.1.2.2), no gene assigned. KEGG R08175; MetaNetX MNXR111749.
- H2O + Oleoyl-CoA → H+ + CoA + Oleate in the cytosol. Oleoyl-CoA hydrolase (EC 3.1.2.2), no gene assigned. KEGG R08176; MetaNetX MNXR111750.
- ATP + CoA + Oleate → PPi + H+ + AMP + cis-octadec-9-enoyl-coa in the cytosol. acyl coa transferase (c18:1(c9)) (EC 6.2.1.3), encoded by HFBJIN_10905. MetaNetX MNXR122919.
- H2O + Linoleoyl-CoA → 2 H+ + CoA + Linoleate in the cytosol. Linoleoyl-CoA hydrolase (EC 3.1.2.2), no gene assigned. KEGG R08177; MetaNetX MNXR99136.
- H2O + alpha-Linolenoyl-CoA → 2 H+ + CoA + Linolenate in the cytosol. rxn11713 (EC 3.1.2.2), no gene assigned. KEGG R08178; MetaNetX MNXR99138.
- H2O + (5Z,8Z,11Z,14Z,17Z)-Icosapentaenoyl-CoA → 2 H+ + CoA + Eicosapentaenoic acid in the cytosol. rxn11714 (EC 3.1.2.2), no gene assigned. KEGG R08179; MetaNetX MNXR111751.
- H2O + (4Z,7Z,10Z,13Z,16Z,19Z)-Docosahexaenoyl-CoA → 2 H+ + CoA + Docosahexaenoic acid in the cytosol. rxn11715 (EC 3.1.2.2), no gene assigned. KEGG R08180; MetaNetX MNXR111752.
- H2O + gamma-Linolenoyl-CoA → 2 H+ + CoA + Gamolenic acid in the cytosol. rxn11716 (EC 3.1.2.2), no gene assigned. KEGG R08181; MetaNetX MNXR111753.
- H2O + 8,11,14-Icosatrienoyl-CoA → 2 H+ + CoA + 8,11,14-Icosatrienoate in the cytosol. rxn11717 (EC 3.1.2.2), no gene assigned. KEGG R08182; MetaNetX MNXR111754.
- H2O + Arachidonyl-CoA → 2 H+ + CoA + Arachidonate in the cytosol. rxn11718 (EC 3.1.2.2), no gene assigned. KEGG R08183; MetaNetX MNXR111755.